Organism: Saccharomyces cerevisiae
Category: Metabolic

Summary
The biosynthesis of cardiolipin (CL) begins in the endoplasmic reticulum. Glycerone phosphate interacts with an NADPH resulting in the release of NADP and glycerol 3-phosphate. Glycerol 3-phosphate reacts with glycerol-3-phosphate O-acyltransferase resulting in the release of 1-acyl-sn-glycerol 3-phosphate (lysophosphatidic acid or LysoPA). The resulting compound reacts with an acyl-CoA via lysophosphatidate acyltransferase, resulting in the release of a phosphatidic acid (PA or 1,2-diacyl-sn-glycerol 3-phosphate). Phosphatidic acid is transported to the mitochondrial outer membrane. Once in, it gets transported into the mitochondrial inner membrane. The phosphatidic acid reacts with cytidine triphosphate through a phosphatidate cytidyltransferase resulting in the release of a CDP-diacylglycerol (CDP-DG). The resulting compound reacts with a glycerol 3-phosphate through a CDP-diacylglycerol-glycerol-3-phosphate 3-phosphatidyltransferase resulting in the release of cytidine monophosphate and phosphatidylglycerophosphate (PGP). PGP reacts with phosphatidylglycerophosphatase GEP4 resulting in the release of phosphatidylglycerol (PG). PG reacts with a CDP-DG through a cardiolipin synthase resulting in the release of CL and cytidine monophosphate. Cardiolipin remodelling begins with the removal of an acyl chain to form 1-monolysocardiolipin (1-MLCL) via the lipase Cld1p. This is followed by the enzyme Taz1p transferring an acyl chain from a phospholipid (e.g. phosphatidylcholine) to reform cardiolipin.

Proteins
Glycerol-3-phosphate O-acyltransferase 2 (GPT2, P36148); Glycerol-3-phosphate O-acyltransferase 1 (SCT1, P32784); acyl-CoA:lyso-phospholipid acyltransferase (ALE1, Q08548); Probable 1-acyl-sn-glycerol-3-phosphate acyltransferase (SLC1, P33333); Lipase 4 (TGL4, P36165); Lysophosphatidic acid:oleoyl-CoA acyltransferase 1 (LOA1, Q06508); Lipase 5 (TGL5, Q12043); CDP-diacylglycerol--glycerol-3-phosphate 3-phosphatidyltransferase (PGS1, P25578); Phosphatidate cytidylyltransferase, mitochondrial (TAM41, P53230); Phosphatidylglycerophosphatase GEP4, mitochondrial (GEP4, P38812); Protein UPS1, mitochondrial (UPS1, Q05776); Mitochondrial distribution and morphology protein 34 (MDM34, P53083); Phosphatidate cytidylyltransferase (CDS1, P38221); Mitochondrial distribution and morphology protein 35 (MDM35, O60200); Maintenance of mitochondrial morphology protein 1 (MMM1, P41800); Mitochondrial distribution and morphology protein 10 (MDM10, P18409); Mitochondrial distribution and morphology protein 12 (MDM12, Q92328); Cardiolipin synthase (CMP-forming) (CRD1, Q07560); lipase Cldp1 (CENPK1137D_3078, N1P9W4); transacylase Taz1p (CENPK1137D_1833, N1NWI7)

Metabolites
(2E)-Hexadecenoyl-CoA; 1-MLCL(0:0/16:0/16:0/16:0); 1-palmitoylglycerol 3-phosphate; 2-MLCL(16:0/16:0/16:0/0:0); CDP-DG(15:0/15:1(11Z)); CDP-DG(16:1(9Z)/26:0); CL(15:0/15:1(11Z)/16:1(9Z)/26:0); Coenzyme A; Cytidine monophosphate; Cytidine triphosphate; Glycerol 3-phosphate; Glycerone phosphate; Hydrogen Ion; NADP; NADPH; PA(15:0/15:1(11Z)); PG(15:0/15:1(11Z)); PGP(15:0/15:1(11Z)); Palmityl-CoA; Phosphate; Pyrophosphate; Water

Steps
1. Hydrogen Ion + Glycerone phosphate + NADPH => NADP + Glycerol 3-phosphate
2. (2E)-Hexadecenoyl-CoA + Glycerol 3-phosphate => Coenzyme A + 1-palmitoylglycerol 3-phosphate; catalysed by Glycerol-3-phosphate O-acyltransferase (GPT2, SCT1)
3. Palmityl-CoA + 1-palmitoylglycerol 3-phosphate => Coenzyme A + PA(15:0/15:1(11Z)); catalysed by oleoyl-CoA: lysophosphatidate acyltransferase (LOA1, ALE1, TGL4, SLC1, TGL5)
4. Transport: PA(15:0/15:1(11Z)) [Mitochondrial Outer Membrane] => PA(15:0/15:1(11Z)) [Inner Membrane]; transporter: Ups1/Mdm35p heterodimer (UPS1, MDM35)
5. Transport: PA(15:0/15:1(11Z)) [Endoplasmic Reticulum] => PA(15:0/15:1(11Z)) [Mitochondrial Outer Membrane]; transporter: ERMES COMPLEX (MMM1, MDM12, MDM10, MDM34)
6. PA(15:0/15:1(11Z)) + Cytidine triphosphate + Hydrogen Ion => CDP-DG(15:0/15:1(11Z)) + Pyrophosphate; catalysed by Phosphatidate cytidylyltransferase (CDS1, TAM41); EC 2.7.7.41
7. CDP-DG(15:0/15:1(11Z)) + Glycerol 3-phosphate => Cytidine monophosphate + Hydrogen Ion + PGP(15:0/15:1(11Z)); catalysed by CDP-diacylglycerol--glycerol-3-phosphate 3-phosphatidyltransferase (PGS1); EC 2.7.8.5
8. Water + PGP(15:0/15:1(11Z)) => PG(15:0/15:1(11Z)) + Phosphate; catalysed by Phosphatidylglycerophosphatase GEP4, mitochondrial (GEP4); EC 3.1.3.27
9. PG(15:0/15:1(11Z)) + CDP-DG(16:1(9Z)/26:0) => Cytidine monophosphate + Hydrogen Ion + CL(15:0/15:1(11Z)/16:1(9Z)/26:0); catalysed by Cardiolipin synthase (CMP-forming) (CRD1); EC 2.7.8.41
10. CL(15:0/15:1(11Z)/16:1(9Z)/26:0) => CL(15:0/15:1(11Z)/16:1(9Z)/26:0) (the change is not specified)
11. CL(15:0/15:1(11Z)/16:1(9Z)/26:0) => 1-MLCL(0:0/16:0/16:0/16:0); catalysed by lipase Cldp1 (CENPK1137D_3078)
12. 1-MLCL(0:0/16:0/16:0/16:0) => 2-MLCL(16:0/16:0/16:0/0:0)
13. 2-MLCL(16:0/16:0/16:0/0:0) => 2-MLCL(16:0/16:0/16:0/0:0) (the change is not specified)
14. 2-MLCL(16:0/16:0/16:0/0:0) => CL(15:0/15:1(11Z)/16:1(9Z)/26:0); catalysed by transacylase Taz1p (CENPK1137D_1833)

Pathway: Cardiolipin Biosynthesis CL(15:0/15:1(11Z)/16:1(9Z)/26:0) (SMP0010702, PW011560)